One subsystem of SRR9220675.asm1 (Gibbons-Lab/2021_microbiome_course_data), a genome-scale metabolic model of an organism or community that the file does not name: 3 reactions and 3 genes.
The model file names no subsystems; reactions are grouped by the subsystem or pathway that their identifiers have in BiGG, VMH, KEGG or MetaCyc, so a group may be only a fragment of its pathway.

1. Phosphoribosylamine---glycine ligase, EC 6.3.4.13
   ATP + Glycine + 5-Phospho-beta-D-ribosylamine <-> ADP + N1-(5-Phospho-D-ribosyl)glycinamide + H+ + Phosphate  (cytosol)
   Genes: k141_3_6

2. Phosphoribosylformylglycinamidine cyclo-ligase, EC 6.3.3.1
   ATP + 2-(Formamido)-N1-(5-phospho-D-ribosyl)acetamidine -> ADP + 5-amino-1-(5-phospho-D-ribosyl)imidazole + Phosphate + H+  (cytosol)
   Genes: k141_48_6

3. Phosphoribosylaminoimidazole carboxylase  ATP dependent
   5-amino-1-(5-phospho-D-ribosyl)imidazole + ATP + CO2 + H2O -> 5-amino-1-(5-phospho-D-ribosyl)imidazole-4-carboxylate + ADP + 2 H+ + Phosphate  (cytosol)
   Genes: k141_48_1

Genes: k141_48_1, k141_3_6, k141_48_6

Subsystem: Purine metabolism (De novo)